SRR9220317.asm1 (Gibbons-Lab/2021_microbiome_course_data): PHAs Metabolism
Organism: an organism or community that the file does not name
68 reactions and 2 genes.
The model file names no subsystems; reactions are grouped by the subsystem or pathway that their identifiers have in BiGG, VMH, KEGG or MetaCyc, so a group may be only a fragment of its pathway.

1. 3 hydroxyacyl Coa dehydratase   3R  3 hydroxypentanoyl CoA (RECOAH8)
   3 Hydroxpypentoyl CoA <-> H2O + Pent-2-enoyl-CoA  (cytosol)

2. R hydroxy acyl CoA thioesterase  C50 (RHACOAE50)
   3 Hydroxpypentoyl CoA + H2O -> 3 Hydroxypentanoic acid + CoA + H+  (cytosol)
   Genes: k141_4_57

3. 3R  3 Hydroxyacyl CoANADP oxidoreductase (RHACOAR100), EC 1.1.1.36
   3-Oxodecanoyl-CoA + H+ + NADPH <-> (R)-Hydroxydecanoyl-CoA + NADP+  (cytosol)
   Genes: k141_7_77
   MetaNetX MNXR104020

4. R hydroxy acyl CoA thioesterase  C100 (RHACOAE100)
   (R)-Hydroxydecanoyl-CoA + H2O -> 3 hydroxydecanoic acid + CoA + H+  (cytosol)
   Genes: k141_4_57

5. R 3 Hydroxyacid Acyl CoA Synthetase  C100 (ACSPHAC100)
   3 hydroxydecanoic acid + ATP + CoA -> (R)-Hydroxydecanoyl-CoA + AMP + Diphosphate  (cytosol)

6. R  Hydroxyacyl CoANADP oxidoreductase (RHACOAR120)
   3-Oxododecanoyl-CoA + H+ + NADPH <-> (R)-3-Hydroxydodecanoyl-CoA + NADP+  (cytosol)
   Genes: k141_7_77
   Rhea 45848, 45849; MetaNetX MNXR104021

7. R hydroxy acyl CoA thioesterase  C120 (RHACOAE120)
   (R)-3-Hydroxydodecanoyl-CoA + H2O -> 3 Hydroxydodecanoic acid + CoA + H+  (cytosol)
   Genes: k141_4_57

8. R 3 Hydroxyacid Acyl CoA Synthetase  C120 (ACSPHAC120)
   3 Hydroxydodecanoic acid + ATP + CoA -> (R)-3-Hydroxydodecanoyl-CoA + AMP + Diphosphate  (cytosol)

9. R  Hydroxyacyl CoANADP oxidoreductase (RHACOAR121d5)
   3 oxo 5Z dodedecenyl CoA + H+ + NADPH <-> (R)-Hydroxydodecanoyl-5-en-CoA + NADP+  (cytosol)
   Genes: k141_7_77

10. R hydroxy acyl CoA thioesterase  C121 (RHACOAE121)
   (R)-Hydroxydodecanoyl-5-en-CoA + H2O -> 3 Hydroxydodecanoic 5 en acid + CoA + H+  (cytosol)
   Genes: k141_4_57

11. R 3 Hydroxyacid Acyl CoA Synthetase  C121 (ACSPHAC121)
   3 Hydroxydodecanoic 5 en acid + ATP + CoA -> (R)-Hydroxydodecanoyl-5-en-CoA + AMP + Diphosphate  (cytosol)

12. R  Hydroxyacyl CoANADP oxidoreductase (RHACOAR121d6)
   3 oxo 6Z dodedecenyl CoA + H+ + NADPH <-> 3 hydroxy 6Z dodedecenyl CoA + NADP+  (cytosol)
   Genes: k141_7_77

13. R hydroxy acyl CoA thioesterase  C121d6 (RHACOAE121d6)
   3 hydroxy 6Z dodedecenyl CoA + H2O -> 3 Hydroxydodecanoic 6 en acid + CoA + H+  (cytosol)
   Genes: k141_4_57

14. R 3 Hydroxyacid Acyl CoA Synthetase  C121d6 (ACSPHAC121d6)
   3 Hydroxydodecanoic 6 en acid + ATP + CoA -> 3 hydroxy 6Z dodedecenyl CoA + AMP + Diphosphate  (cytosol)

15. 3R  3 Hydroxyacyl CoANADP oxidoreductase (RHACOAR140), EC 1.1.1.36
   3-Oxotetradecanoyl-CoA + H+ + NADPH <-> (R)-3-hydroxytetradecanoyl-coa + NADP+  (cytosol)
   Genes: k141_7_77
   MetaNetX MNXR104022

16. R hydroxy acyl CoA thioesterase  C140 (RHACOAE140)
   (R)-3-hydroxytetradecanoyl-coa + H2O -> 3 Hydroxytetradecanoic acid + CoA + H+  (cytosol)
   Genes: k141_4_57

17. R 3 Hydroxyacid Acyl CoA Synthetase  C140 (ACSPHAC140)
   3 Hydroxytetradecanoic acid + ATP + CoA -> (R)-3-hydroxytetradecanoyl-coa + AMP + Diphosphate  (cytosol)

18. R  Hydroxyacyl CoANADP oxidoreductase (RHACOAR141d5)
   3 oxo 5Z tetradecenyl CoA + H+ + NADPH <-> 3 hydroxy 5Z tetradecenyl CoA + NADP+  (cytosol)
   Genes: k141_7_77

19. R hydroxy acyl CoA thioesterase  C141 (RHACOAE141d5)
   3 hydroxy 5Z tetradecenyl CoA + H2O -> 3 hydroxy 5Z tetradecenic acid + CoA + H+  (cytosol)
   Genes: k141_4_57

20. R 3 Hydroxyacid Acyl CoA Synthetase  C141 (ACSPHAC141d5)
   3 hydroxy 5Z tetradecenic acid + ATP + CoA -> 3 hydroxy 5Z tetradecenyl CoA + AMP + Diphosphate  (cytosol)

21. R  Hydroxyacyl CoANADP oxidoreductase (RHACOAR141d7)
   3 oxo 7Z tetradecenyl CoA + H+ + NADPH <-> (R)-3-hydroxy-cis-myristol-7-eoyl-CoA + NADP+  (cytosol)
   Genes: k141_7_77

22. R hydroxy acyl CoA thioesterase  C141 (RHACOAE141)
   (R)-3-hydroxy-cis-myristol-7-eoyl-CoA + H2O -> 3 hydroxy cis myristol 7 en + CoA + H+  (cytosol)
   Genes: k141_4_57

23. R 3 Hydroxyacid Acyl CoA Synthetase  C141 (ACSPHAC141)
   3 hydroxy cis myristol 7 en + ATP + CoA -> (R)-3-hydroxy-cis-myristol-7-eoyl-CoA + AMP + Diphosphate  (cytosol)

24. R  Hydroxyacyl CoANADP oxidoreductase (RHACOAR142)
   3 oxo 5Z 8Z tetradec dienyl CoA + H+ + NADPH <-> 3 hydroxy 5Z 8Z tetradecedienyl CoA + NADP+  (cytosol)
   Genes: k141_7_77

25. R hydroxy acyl CoA thioesterase  C142 (RHACOAE142)
   3 hydroxy 5Z 8Z tetradecedienyl CoA + H2O -> 3 hydroxy 5Z 8Z tetradecedienic acid + CoA + H+  (cytosol)
   Genes: k141_4_57

26. R 3 Hydroxyacid Acyl CoA Synthetase  C142 (ACSPHAC142)
   3 hydroxy 5Z 8Z tetradecedienic acid + ATP + CoA -> 3 hydroxy 5Z 8Z tetradecedienyl CoA + AMP + Diphosphate  (cytosol)

27. 3R  3 Hydroxyacyl CoANADP oxidoreductase (RHACOAR60), EC 1.1.1.36
   3-Oxohexanoyl-CoA + H+ + NADPH <-> (R)-Hydroxyhexanoyl-CoA + NADP+  (cytosol)
   Genes: k141_7_77
   MetaNetX MNXR104023

28. R hydroxy acyl CoA thioesterase  C60 (RHACOAE60)
   (R)-Hydroxyhexanoyl-CoA + H2O -> 3 hydroxyhexanoic acid + CoA + H+  (cytosol)
   Genes: k141_4_57

29. R 3 Hydroxyacid Acyl CoA Synthetase  C60 (ACSPHAC60)
   3 hydroxyhexanoic acid + ATP + CoA -> (R)-Hydroxyhexanoyl-CoA + AMP + Diphosphate  (cytosol)

30. 3R  3 Hydroxyacyl CoANADP oxidoreductase (RHACOAR70)
   3 oxoheptanoyl CoA + H+ + NADPH <-> 3 Hydroxyheptanoyl CoA + NADP+  (cytosol)
   Genes: k141_7_77

31. R hydroxy acyl CoA thioesterase  C70 (RHACOAE70)
   3 Hydroxyheptanoyl CoA + H2O -> 3 hydroxyheptanoic acid + CoA + H+  (cytosol)
   Genes: k141_4_57

32. R 3 Hydroxyacid Acyl CoA Synthetase  C70 (ACSPHAC70)
   3 hydroxyheptanoic acid + ATP + CoA -> 3 Hydroxyheptanoyl CoA + AMP + Diphosphate  (cytosol)

33. 3R  3 Hydroxyacyl CoANADP oxidoreductase (RHACOAR80), EC 1.1.1.36
   3-Oxooctanoyl-CoA + H+ + NADPH <-> (R)-Hydroxyoctanoyl-CoA + NADP+  (cytosol)
   Genes: k141_7_77
   MetaNetX MNXR104024

34. R hydroxy acyl CoA thioesterase  C80 (RHACOAE80)
   (R)-Hydroxyoctanoyl-CoA + H2O -> 3 hydroxyoctanoic acid + CoA + H+  (cytosol)
   Genes: k141_4_57

35. 3R  3 Hydroxyacyl CoANADP oxidoreductase (RHACOAR90)
   3 Oxononanoyl CoA + H+ + NADPH <-> 3 Hydroxynonanoyl CoA + NADP+  (cytosol)
   Genes: k141_7_77

36. R hydroxy acyl CoA thioesterase  C90 (RHACOAE90)
   3 Hydroxynonanoyl CoA + H2O -> 3 hydroxynonanoic acid + CoA + H+  (cytosol)
   Genes: k141_4_57

37. R 3 Hydroxyacid Acyl CoA Synthetase  C90 (ACSPHAC90)
   3 hydroxynonanoic acid + ATP + CoA -> 3 Hydroxynonanoyl CoA + AMP + Diphosphate  (cytosol)

38. R  Hydroxyacyl CoANADP oxidoreductase (RHACOARP100)
   3 Oxophenyldecanoyl CoA + H+ + NADPH <-> 3 Hydroxyphenyldecanoyl CoA + NADP+  (cytosol)
   Genes: k141_7_77

39. R hydroxy phenyl acyl CoA thioesterase  Phenyl C100 (RHACOAEP100)
   3 Hydroxyphenyldecanoyl CoA + H2O -> 3 Hydroxy 10 phenyldecanoic acid + CoA + H+  (cytosol)
   Genes: k141_4_57

40. R 3 Hydroxyacid Acyl CoA Synthetase  Phenyl C100 (ACSPHACP100)
   3 Hydroxy 10 phenyldecanoic acid + ATP + CoA -> 3 Hydroxyphenyldecanoyl CoA + AMP + Diphosphate  (cytosol)

41. R  Hydroxyacyl CoANADP oxidoreductase (RHACOARP40)
   3 Oxophenylbutanoyl CoA + H+ + NADPH <-> 3 Hydroxyphenylbutanoyl CoA + NADP+  (cytosol)
   Genes: k141_7_77

42. R hydroxy phenyl acyl CoA thioesterase  Phenyl C40 (RHACOAEP40)
   3 Hydroxyphenylbutanoyl CoA + H2O -> 3 Hydroxyphenylbutanoic acid + CoA + H+  (cytosol)
   Genes: k141_4_57

43. R 3 Hydroxyacid Acyl CoA Synthetase  Phenyl C40 (ACSPHACP40)
   3 Hydroxyphenylbutanoic acid + ATP + CoA -> 3 Hydroxyphenylbutanoyl CoA + AMP + Diphosphate  (cytosol)

44. R  Hydroxyacyl CoANADP oxidoreductase (RHACOARP50)
   3 Oxophenylpentanoyl CoA + H+ + NADPH <-> 3 Hydroxyphenylpentanoyl CoA + NADP+  (cytosol)
   Genes: k141_7_77

45. R hydroxy phenyl acyl CoA thioesterase  Phenyl C50 (RHACOAEP50)
   3 Hydroxyphenylpentanoyl CoA + H2O -> 3 Hydroxy 5 phenylpentanoic acic + CoA + H+  (cytosol)
   Genes: k141_4_57

46. R 3 Hydroxyacid Acyl CoA Synthetase  Phenyl C50 (ACSPHACP50)
   3 Hydroxy 5 phenylpentanoic acic + ATP + CoA -> 3 Hydroxyphenylpentanoyl CoA + AMP + Diphosphate  (cytosol)

47. R  Hydroxyacyl CoANADP oxidoreductase (RHACOARP60)
   3 Oxophenylhexanoyl CoA + H+ + NADPH <-> 3 Hydroxyphenylhexanoyl CoA + NADP+  (cytosol)
   Genes: k141_7_77

48. R hydroxy phenyl acyl CoA thioesterase  Phenyl C60 (RHACOAEP60)
   3 Hydroxyphenylhexanoyl CoA + H2O -> 3 Hydroxy 6 phenylhexanoic acid + CoA + H+  (cytosol)
   Genes: k141_4_57

49. R 3 Hydroxyacid Acyl CoA Synthetase  Phenyl C60 (ACSPHACP60)
   3 Hydroxy 6 phenylhexanoic acid + ATP + CoA -> 3 Hydroxyphenylhexanoyl CoA + AMP + Diphosphate  (cytosol)

50. R  Hydroxyacyl CoANADP oxidoreductase (RHACOARP70)
   3 Oxophenylheptanoyl CoA + H+ + NADPH <-> 3 Hydroxyphenylheptanoyl CoA + NADP+  (cytosol)
   Genes: k141_7_77

51. R hydroxy phenyl acyl CoA thioesterase  Phenyl C70 (RHACOAEP70)
   3 Hydroxyphenylheptanoyl CoA + H2O -> 3 Hydroxy 7 phenylheptanoic acid + CoA + H+  (cytosol)
   Genes: k141_4_57

52. R 3 Hydroxyacid Acyl CoA Synthetase  Phenyl C70 (ACSPHACP70)
   3 Hydroxy 7 phenylheptanoic acid + ATP + CoA -> 3 Hydroxyphenylheptanoyl CoA + AMP + Diphosphate  (cytosol)

53. R  Hydroxyacyl CoANADP oxidoreductase (RHACOARP80)
   3 Oxophenyloctanoyl CoA + H+ + NADPH <-> 3 Hydroxyphenyloctanoyl CoA + NADP+  (cytosol)
   Genes: k141_7_77

54. R hydroxy phenyl acyl CoA thioesterase  Phenyl C80 (RHACOAEP80)
   3 Hydroxyphenyloctanoyl CoA + H2O -> 3 Hydroxy 8 phenyloctanoic acid + CoA + H+  (cytosol)
   Genes: k141_4_57

55. R 3 Hydroxyacid Acyl CoA Synthetase  Phenyl C80 (ACSPHACP80)
   3 Hydroxy 8 phenyloctanoic acid + ATP + CoA -> 3 Hydroxyphenyloctanoyl CoA + AMP + Diphosphate  (cytosol)

56. R  Hydroxyacyl CoANADP oxidoreductase (RHACOARP90)
   3 Oxophenylnonanoyl CoA + H+ + NADPH <-> 3 Hydroxyphenylnonanoyl CoA + NADP+  (cytosol)
   Genes: k141_7_77

57. R hydroxy phenyl acyl CoA thioesterase  Phenyl C90 (RHACOAEP90)
   3 Hydroxyphenylnonanoyl CoA + H2O -> 3 Hydroxy 9 phenylnonanoic acid + CoA + H+  (cytosol)
   Genes: k141_4_57

58. R 3 Hydroxyacid Acyl CoA Synthetase  Phenyl C90 (ACSPHACP90)
   3 Hydroxy 9 phenylnonanoic acid + ATP + CoA -> 3 Hydroxyphenylnonanoyl CoA + AMP + Diphosphate  (cytosol)

59. R  Hydroxyacyl CoANADP oxidoreductase (RHACOART60)
   3 Oxo 6 acetylthiohexanoyl CoA + H+ + NADPH <-> 3 Hydroxy 6 acetylthiohexanoyl CoA + NADP+  (cytosol)
   Genes: k141_7_77

60. R hydroxy acetylthio acyl CoA thioesterase  Acetylthio C60 (RHACOAET60)
   3 Hydroxy 6 acetylthiohexanoyl CoA + H2O -> 3 Hydroxy 6acetylthiohexanoic acid + CoA + H+  (cytosol)
   Genes: k141_4_57

61. R 3 Hydroxyacid Acyl CoA Synthetase  Acetylthio C60 (ACSPHACT60)
   3 Hydroxy 6acetylthiohexanoic acid + ATP + CoA -> 3 Hydroxy 6 acetylthiohexanoyl CoA + AMP + Diphosphate  (cytosol)

62. R 3 Hydroxyacid Acyl CoA Synthetase  C101 (ACSPHAC101)
   3 Hydroxy 4Z decenic acid + ATP + CoA -> 3 Hydroxy 4Z decenoyl CoA + AMP + Diphosphate  (cytosol)

63. 3 hydroxyacyl Coa dehydratase   R  3 hydroxy  4Z  decenyl CoA (RECOAH26)
   3 Hydroxy 4Z decenoyl CoA <-> 2 trans 4 cis decadienoyl CoA + H2O  (cytosol)

64. R hydroxy phenyl acyl CoA thioesterase  C101 (RHACOAEP101)
   3 Hydroxy 4Z decenoyl CoA + H2O -> 3 Hydroxy 4Z decenic acid + CoA + H+  (cytosol)
   Genes: k141_4_57

65. R 3 Hydroxyacid Acyl CoA Synthetase  C160 (ACSPHAC160)
   3 Hydroxyhexadecanoic acid + ATP + CoA -> 3 Hydroxyhexadecanoyl CoA + AMP + Diphosphate  (cytosol)

66. R hydroxy acyl CoA thioesterase  C160 (RHACOAE160)
   3 Hydroxyhexadecanoyl CoA + H2O -> 3 Hydroxyhexadecanoic acid + CoA + H+  (cytosol)
   Genes: k141_4_57

67. R 3 Hydroxyacid Acyl CoA Synthetase  Acetylthio C40 (ACSPHACT40)
   3 Hydroxy 4 acetylthiobutanoic acid + ATP + CoA -> 3 Hydroxy 4 acetylthiobutanyl CoA + AMP + Diphosphate  (cytosol)

68. R hydroxy acetylthio acyl CoA thioesterase  Acetylthio C40 (RHACOAET40)
   3 Hydroxy 4 acetylthiobutanyl CoA + H2O -> 3 Hydroxy 4 acetylthiobutanoic acid + CoA + H+  (cytosol)
   Genes: k141_4_57

Genes: k141_4_57, k141_7_77